AGORA2 Escherichia coli ATCC 700728: Transport, periplasmatic (part 3 of 5)
Organism: Escherichia coli ATCC 700728
1141 reactions.

449. Dihydroxyvoriconazole diffusion extracellular to periplasm
   Dihydroxyvoriconazole [extracellular space] ⇌ Dihydroxyvoriconazole [periplasm]

450. 2-deoxy-D-ribose diffusion extracellular to periplasm
   2-deoxy-D-ribose [extracellular space] ⇌ 2-deoxy-D-ribose [periplasm]

451. Deoxyribose transport via ABC system, periplasmatic
   ATP [cytosol] + 2-deoxy-D-ribose [periplasm] + H2O [cytosol] → ADP [cytosol] + 2-deoxy-D-ribose [cytosol] + H+ [cytosol] + phosphate [cytosol]

452. Deoxyuridine diffusion extracellular to periplasm
   Deoxyuridine [extracellular space] ⇌ Deoxyuridine [periplasm]

453. deoxyuridine transport in via proton symport, periplasmatic
   Deoxyuridine [periplasm] + H+ [periplasm] → Deoxyuridine [cytosol] + H+ [cytosol]

454. Dextrorphan O-Glucuronide diffusion extracellular to periplasm
   Dextrorphan O-Glucuronide [extracellular space] ⇌ Dextrorphan O-Glucuronide [periplasm]

455. Glucuronate transport in via proton symport Dextrorphan O-Glucuronide, periplasmatic
   Dextrorphan O-Glucuronide [periplasm] + H+ [periplasm] → Dextrorphan O-Glucuronide [cytosol] + H+ [cytosol]

456. beta-glucuronidase reaction product export Dextrorphan, periplasmatic
   Dextrorphan [cytosol] → Dextrorphan [periplasm]

457. Dextrorphan diffusion extracellular to periplasm
   Dextrorphan [extracellular space] ⇌ Dextrorphan [periplasm]

458. Efavirenz Glucuronide diffusion extracellular to periplasm
   Efavirenz Glucuronide [extracellular space] ⇌ Efavirenz Glucuronide [periplasm]

459. Glucuronate transport in via proton symport Efavirenz Glucuronide, periplasmatic
   Efavirenz Glucuronide [periplasm] + H+ [periplasm] → Efavirenz Glucuronide [cytosol] + H+ [cytosol]

460. beta-glucuronidase reaction product export Efavirenz, periplasmatic
   Efavirenz [cytosol] → Efavirenz [periplasm]

461. Efavirenz diffusion extracellular to periplasm
   Efavirenz [extracellular space] ⇌ Efavirenz [periplasm]

462. Eltrombopag Glucuronide (M2) diffusion extracellular to periplasm
   Eltrombopag Glucuronide (M2) [extracellular space] ⇌ Eltrombopag Glucuronide (M2) [periplasm]

463. Glucuronate transport in via proton symport Eltrombopag Glucuronide (M2), periplasmatic
   Eltrombopag Glucuronide (M2) [periplasm] + H+ [periplasm] → Eltrombopag Glucuronide (M2) [cytosol] + H+ [cytosol]

464. Eltrombopag M3 (Glucuronide Conjugate) diffusion extracellular to periplasm
   Eltrombopag M3 (Glucuronide Conjugate) [extracellular space] ⇌ Eltrombopag M3 (Glucuronide Conjugate) [periplasm]

465. Glucuronate transport in via proton symport Eltrombopag M3 (Glucuronide Conjugate), periplasmatic
   Eltrombopag M3 (Glucuronide Conjugate) [periplasm] + H+ [periplasm] → Eltrombopag M3 (Glucuronide Conjugate) [cytosol] + H+ [cytosol]

466. Eltrombopag M4 (Glucuronide Conjugate) diffusion extracellular to periplasm
   Eltrombopag M4 (Glucuronide Conjugate) [extracellular space] ⇌ Eltrombopag M4 (Glucuronide Conjugate) [periplasm]

467. Glucuronate transport in via proton symport Eltrombopag M4 (Glucuronide Conjugate), periplasmatic
   Eltrombopag M4 (Glucuronide Conjugate) [periplasm] + H+ [periplasm] → Eltrombopag M4 (Glucuronide Conjugate) [cytosol] + H+ [cytosol]

468. beta-glucuronidase reaction product export Eltrombopag, periplasmatic
   Eltrombopag [cytosol] → Eltrombopag [periplasm]

469. Eltrombopag diffusion extracellular to periplasm
   Eltrombopag [extracellular space] ⇌ Eltrombopag [periplasm]

470. 17beta-estradiol 3-glucosiduronic acid diffusion extracellular to periplasm
   17beta-estradiol 3-glucosiduronic acid [extracellular space] ⇌ 17beta-estradiol 3-glucosiduronic acid [periplasm]

471. Glucuronate transport in via proton symport estradiol-17-glucuronide, periplasmatic
   17beta-estradiol 3-glucosiduronic acid [periplasm] + H+ [periplasm] → 17beta-estradiol 3-glucosiduronic acid [cytosol] + H+ [cytosol]

472. beta-glucuronidase reaction product export estradiol, periplasmatic
   Estradiol c [cytosol] → Estradiol c [periplasm]

473. estradiol diffusion extracellular to periplasm
   Estradiol c [extracellular space] ⇌ Estradiol c [periplasm]

474. 16-Glucuronide-estriol diffusion extracellular to periplasm
   16-Glucuronide-estriol [extracellular space] ⇌ 16-Glucuronide-estriol [periplasm]

475. Glucuronate transport in via proton symport estriol-16-glucuronide, periplasmatic
   16-Glucuronide-estriol [periplasm] + H+ [periplasm] → 16-Glucuronide-estriol [cytosol] + H+ [cytosol]

476. beta-glucuronidase reaction product export estriol, periplasmatic
   Estriol c [cytosol] → Estriol c [periplasm]

477. estriol diffusion extracellular to periplasm
   Estriol c [extracellular space] ⇌ Estriol c [periplasm]

478. estrone 3-glucosiduronic acid diffusion extracellular to periplasm
   estrone 3-glucosiduronic acid [extracellular space] ⇌ estrone 3-glucosiduronic acid [periplasm]

479. Glucuronate transport in via proton symport Estrone-3-glucuronide, periplasmatic
   estrone 3-glucosiduronic acid [periplasm] + H+ [periplasm] → estrone 3-glucosiduronic acid [cytosol] + H+ [cytosol]

480. estrone diffusion extracellular to periplasm
   Estrone cytosol [extracellular space] ⇌ Estrone cytosol [periplasm]

481. beta-glucuronidase reaction product export estrone, periplasmatic
   Estrone cytosol [cytosol] → Estrone cytosol [periplasm]

482. etha[c] diffusion extracellular to periplasm
   Ethanolamine [extracellular space] ⇌ Ethanolamine [periplasm]

483. Ethanolamine transport in via proton symport, periplasmatic
   Ethanolamine [periplasm] + H+ [periplasm] → Ethanolamine [cytosol] + H+ [cytosol]

484. ethanesulfonate diffusion extracellular to periplasm
   ethanesulfonate [extracellular space] ⇌ ethanesulfonate [periplasm]

485. ethanesulfonate transport via ABC system, periplasmatic
   ATP [cytosol] + ethanesulfonate [periplasm] + H2O [cytosol] → ADP [cytosol] + ethanesulfonate [cytosol] + H+ [cytosol] + phosphate [cytosol]

486. ethanol diffusion extracellular to periplasm
   Ethanol [extracellular space] ⇌ Ethanol [periplasm]

487. ethanol reversible transport via proton symport, periplasmatic
   Ethanol [periplasm] + H+ [periplasm] ⇌ Ethanol [cytosol] + H+ [cytosol]

488. Ezetimibe Glucuronide diffusion extracellular to periplasm
   Ezetimibe Glucuronide [extracellular space] ⇌ Ezetimibe Glucuronide [periplasm]

489. Glucuronate transport in via proton symport Ezetimibe Glucuronide, periplasmatic
   Ezetimibe Glucuronide [periplasm] + H+ [periplasm] → Ezetimibe Glucuronide [cytosol] + H+ [cytosol]

490. beta-glucuronidase reaction product export Ezetimibe, periplasmatic
   Ezetimibe [cytosol] → Ezetimibe [periplasm]

491. Ezetimibe diffusion extracellular to periplasm
   Ezetimibe [extracellular space] ⇌ Ezetimibe [periplasm]

492. formaldehyde diffusion extracellular to periplasm
   formaldehyde [extracellular space] ⇌ formaldehyde [periplasm]

493. Free Diffusion, periplasmatic
   formaldehyde [periplasm] ⇌ formaldehyde [cytosol]

494. 5-Fluorocytosine diffusion extracellular to periplasm
   5-Fluorocytosine [extracellular space] ⇌ 5-Fluorocytosine [periplasm]

495. 5-fluorocytosine transport via Faciliated Diffusion, periplasmatic
   5-Fluorocytosine [periplasm] ⇌ 5-Fluorocytosine [cytosol]

496. Fe2+ diffusion extracellular to periplasm
   Fe2+ [extracellular space] ⇌ Fe2+ [periplasm]

497. iron (II) transport via ABC system, periplasmatic
   ATP [cytosol] + Fe2+ [periplasm] + H2O [cytosol] → ADP [cytosol] + Fe2+ [cytosol] + H+ [cytosol] + phosphate [cytosol]

498. Fe3+ diffusion extracellular to periplasm
   Fe3+ [extracellular space] ⇌ Fe3+ [periplasm]

499. iron (III) transport via ABC system, periplasmatic, EC 3.6.3.30
   ATP [cytosol] + Fe3+ [periplasm] + H2O [cytosol] → ADP [cytosol] + Fe3+ [cytosol] + H+ [cytosol] + phosphate [cytosol]

500. iron III transport, periplasmatic
   Fe3+ [periplasm] → Fe3+ [cytosol]

501. Ferrichrome diffusion extracellular to periplasm
   Ferrichrome [extracellular space] ⇌ Ferrichrome [periplasm]

502. Ferrichrome transport via ABC module, periplasmatic, EC 3.6.3.34
   ATP [cytosol] + Ferrichrome [periplasm] + H2O [cytosol] → ADP [cytosol] + Ferrichrome [cytosol] + H+ [cytosol] + phosphate [cytosol]

503. Folate secretion, periplasmatic
   Folate [cytosol] → Folate [periplasm]

504. Folate diffusion extracellular to periplasm
   Folate [extracellular space] ⇌ Folate [periplasm]

505. Formate diffusion extracellular to periplasm
   Formate [extracellular space] ⇌ Formate [periplasm]

506. formate transport in via proton symport, periplasmatic
   Formate [periplasm] + H+ [periplasm] ⇌ Formate [cytosol] + H+ [cytosol]

507. D-Fructuronate diffusion extracellular to periplasm
   D-Fructuronate [extracellular space] ⇌ D-Fructuronate [periplasm]

508. D-fructuronate transport via proton symport, reversible, periplasmatic
   D-Fructuronate [periplasm] + H+ [periplasm] ⇌ D-Fructuronate [cytosol] + H+ [cytosol]

509. D-Fructose diffusion extracellular to periplasm
   D-Fructose [extracellular space] ⇌ D-Fructose [periplasm]

510. D-fructose transport via PEP:Pyr PTS, periplasmatic
   D-Fructose [periplasm] + Phosphoenolpyruvate [cytosol] → D-Fructose 1-phosphate [cytosol] + Pyruvate [cytosol]

511. L-Fucose 1-phosphate diffusion extracellular to periplasm
   L-Fucose 1-phosphate [extracellular space] ⇌ L-Fucose 1-phosphate [periplasm]

512. Fucose 1-phosphate transport via phosphate antiport, periplasmatic
   L-Fucose 1-phosphate [periplasm] + 2 phosphate [cytosol] ⇌ L-Fucose 1-phosphate [cytosol] + 2 phosphate [periplasm]

513. Fumarate diffusion extracellular to periplasm
   Fumarate [extracellular space] ⇌ Fumarate [periplasm]

514. Fumarate transport via proton symport (2 H), periplasmatic
   Fumarate [periplasm] + 2 H+ [periplasm] → Fumarate [cytosol] + 2 H+ [cytosol]

515. Fumarate transport via diffusion, periplasmatic
   Fumarate [cytosol] ⇌ Fumarate [periplasm]

516. fumarate irreversible transport via symport, periplasmatic
   Fumarate [periplasm] + H+ [periplasm] → Fumarate [cytosol] + H+ [cytosol]

517. fluvstatin-glucuronide diffusion extracellular to periplasm
   fluvstatin-glucuronide [extracellular space] ⇌ fluvstatin-glucuronide [periplasm]

518. Glucuronate transport in via proton symport fluvstatin-glucuronide, periplasmatic
   fluvstatin-glucuronide [periplasm] + H+ [periplasm] → fluvstatin-glucuronide [cytosol] + H+ [cytosol]

519. des-isopropyl-dihydro-fluvastatin-tetranor-glucuronide diffusion extracellular to periplasm
   des-isopropyl-dihydro-fluvastatin-tetranor-glucuronide [extracellular space] ⇌ des-isopropyl-dihydro-fluvastatin-tetranor-glucuronide [periplasm]

520. Glucuronate transport in via proton symport des-isopropyl-dihydro-fluvastatin-tetranor-glucuronide, periplasmatic
   des-isopropyl-dihydro-fluvastatin-tetranor-glucuronide [periplasm] + H+ [periplasm] → des-isopropyl-dihydro-fluvastatin-tetranor-glucuronide [cytosol] + H+ [cytosol]

521. beta-glucuronidase reaction product export des-isopropyl-dihydro-fluvastatin-tetranor, periplasmatic
   des-isopropyl-dihydro-fluvastatin-tetranor [cytosol] → des-isopropyl-dihydro-fluvastatin-tetranor [periplasm]

522. des-isopropyl-dihydro-fluvastatin-tetranor diffusion extracellular to periplasm
   des-isopropyl-dihydro-fluvastatin-tetranor [extracellular space] ⇌ des-isopropyl-dihydro-fluvastatin-tetranor [periplasm]

523. beta-glucuronidase reaction product export fluvastatin, periplasmatic
   fluvastatin [cytosol] → fluvastatin [periplasm]

524. fluvastatin diffusion extracellular to periplasm
   fluvastatin [extracellular space] ⇌ fluvastatin [periplasm]

525. D-Glucose 6-phosphate diffusion extracellular to periplasm
   D-Glucose 6-phosphate [extracellular space] ⇌ D-Glucose 6-phosphate [periplasm]

526. Glucose-6-phosphate transport via phosphate antiport, periplasmatic
   D-Glucose 6-phosphate [periplasm] + 2 phosphate [cytosol] → D-Glucose 6-phosphate [cytosol] + 2 phosphate [periplasm]

527. D-Galactonate diffusion extracellular to periplasm
   D-Galactonate [extracellular space] ⇌ D-Galactonate [periplasm]

528. D-galactonate transport via proton symport, reversible, periplasmatic
   D-Galactonate [periplasm] + H+ [periplasm] ⇌ D-Galactonate [cytosol] + H+ [cytosol]

529. D-Galactarate diffusion extracellular to periplasm
   D-Galactarate [extracellular space] ⇌ D-Galactarate [periplasm]

530. galactarate transport in via proton symport, periplasmatic
   D-Galactarate [periplasm] + H+ [periplasm] ⇌ D-Galactarate [cytosol] + H+ [cytosol]

531. galactitol diffusion extracellular to periplasm
   galactitol [extracellular space] ⇌ galactitol [periplasm]

532. Galactitol transport via PEP:Pyr PTS, periplasmatic
   galactitol [periplasm] + Phosphoenolpyruvate [cytosol] → Galactitol 1-phosphate [cytosol] + Pyruvate [cytosol]

533. galacturonate transport in via proton symport, periplasmatic
   D-Galacturonate [cytosol] + H+ [cytosol] ⇌ D-Galacturonate [periplasm] + H+ [periplasm]

534. D-Galacturonate diffusion extracellular to periplasm
   D-Galacturonate [extracellular space] ⇌ D-Galacturonate [periplasm]

535. D-Galactose diffusion extracellular to periplasm
   D-Galactose [extracellular space] ⇌ D-Galactose [periplasm]

536. D-galactose transport via ABC system, periplasmatic, EC 3.6.3.17
   ATP [cytosol] + D-Galactose [periplasm] + H2O [cytosol] → ADP [cytosol] + D-Galactose [cytosol] + H+ [cytosol] + phosphate [cytosol]

537. Galactose Transport (Uniport), periplasmatic
   D-Galactose [periplasm] ⇌ D-Galactose [cytosol]

538. D-Galactose Transport via Proton Symport, periplasmatic
   D-Galactose [periplasm] + 2 H+ [periplasm] → D-Galactose [cytosol] + 2 H+ [cytosol]

539. D-Glucosamine diffusion extracellular to periplasm
   D-Glucosamine [extracellular space] ⇌ D-Glucosamine [periplasm]

540. D-glucosamine transport via PEP:Pyr PTS, periplasmatic
   D-Glucosamine [periplasm] + Phosphoenolpyruvate [cytosol] → D-Glucosamine 6-phosphate [cytosol] + Pyruvate [cytosol]

541. gamma-butyrobetaine transport, periplasmatic
   gamma-butyrobetaine [cytosol] → gamma-butyrobetaine [periplasm]

542. Glycocholate diffusion extracellular to periplasm
   glycocholate [extracellular space] ⇌ glycocholate [periplasm]

543. glucuronide-conjugate of 3-methoxy-acetaminophen diffusion extracellular to periplasm
   glucuronide-conjugate of 3-methoxy-acetaminophen [extracellular space] ⇌ glucuronide-conjugate of 3-methoxy-acetaminophen [periplasm]

544. Glucuronate transport in via proton symport glucuronide-conjugate of 3-methoxy-acetaminophen, periplasmatic
   glucuronide-conjugate of 3-methoxy-acetaminophen [periplasm] + H+ [periplasm] → glucuronide-conjugate of 3-methoxy-acetaminophen [cytosol] + H+ [cytosol]

545. D-gluconate diffusion extracellular to periplasm
   D-gluconate [extracellular space] ⇌ D-gluconate [periplasm]

546. D-gluconate transport via proton symport, reversible, periplasmatic
   D-gluconate [periplasm] + H+ [periplasm] ⇌ D-gluconate [cytosol] + H+ [cytosol]

547. D-glucarate(2-) diffusion extracellular to periplasm
   D-glucarate(2-) [extracellular space] ⇌ D-glucarate(2-) [periplasm]

548. glucarate transport in via proton symport, periplasmatic
   D-glucarate(2-) [periplasm] + H+ [periplasm] ⇌ D-glucarate(2-) [cytosol] + H+ [cytosol]

549. D-glucuronate diffusion extracellular to periplasm
   D-glucuronate [extracellular space] ⇌ D-glucuronate [periplasm]

550. glucuronate transport in via proton symport, periplasmatic
   D-glucuronate [periplasm] + H+ [periplasm] ⇌ D-glucuronate [cytosol] + H+ [cytosol]

551. D-glucose diffusion extracellular to periplasm
   D-glucose [extracellular space] ⇌ D-glucose [periplasm]

552. D-glucose transport via ABC system, periplasmatic, EC 3.6.3.17
   ATP [cytosol] + D-glucose [periplasm] + H2O [cytosol] → ADP [cytosol] + D-glucose [cytosol] + H+ [cytosol] + phosphate [cytosol]

553. D-glucose transport via PEP:Pyr PTS, periplasmatic
   D-glucose [periplasm] + Phosphoenolpyruvate [cytosol] → D-Glucose 6-phosphate [cytosol] + Pyruvate [cytosol]

554. L-glutamine diffusion extracellular to periplasm
   L-glutamine [extracellular space] ⇌ L-glutamine [periplasm]

555. L-glutamine transport via ABC system, periplasmatic, EC 3.6.3.21
   ATP [cytosol] + L-glutamine [periplasm] + H2O [cytosol] → ADP [cytosol] + L-glutamine [cytosol] + H+ [cytosol] + phosphate [cytosol]

556. L-glutamine reversible transport via proton symport, periplasmatic
   L-glutamine [periplasm] + H+ [periplasm] ⇌ L-glutamine [cytosol] + H+ [cytosol]

557. Galantamine Glucuronide diffusion extracellular to periplasm
   Galantamine Glucuronide [extracellular space] ⇌ Galantamine Glucuronide [periplasm]

558. Glucuronate transport in via proton symport Galantamine Glucuronide, periplasmatic
   Galantamine Glucuronide [periplasm] + H+ [periplasm] → Galantamine Glucuronide [cytosol] + H+ [cytosol]

559. beta-glucuronidase reaction product export Galantamine, periplasmatic
   Galantamine [cytosol] → Galantamine [periplasm]

560. Galantamine diffusion extracellular to periplasm
   Galantamine [extracellular space] ⇌ Galantamine [periplasm]

561. L-glutamate diffusion extracellular to periplasm
   L-glutamate [extracellular space] ⇌ L-glutamate [periplasm]

562. L-glutamate transport via ABC system, periplasmatic, EC 3.6.3.21
   ATP [cytosol] + L-glutamate [periplasm] + H2O [cytosol] → ADP [cytosol] + L-glutamate [cytosol] + H+ [cytosol] + phosphate [cytosol]

563. L-glutamate transport in via proton symport, periplasmatic
   L-glutamate [periplasm] + H+ [periplasm] → L-glutamate [cytosol] + H+ [cytosol]

564. Major Facilitator (Mfs) Tcdb:2.A.18.6.3, periplasmatic
   L-glutamate [periplasm] + Sodium [periplasm] → L-glutamate [cytosol] + Sodium [cytosol]

565. Glycyl-L-asparagine diffusion extracellular to periplasm
   Glycyl-L-asparagine [extracellular space] ⇌ Glycyl-L-asparagine [periplasm]

566. Glycyl-L-asparagine transport via ABC system, periplasmatic
   ATP [cytosol] + Glycyl-L-asparagine [periplasm] + H2O [cytosol] → ADP [cytosol] + Glycyl-L-asparagine [cytosol] + H+ [cytosol] + phosphate [cytosol]

567. Glycyl-L-aspartate diffusion extracellular to periplasm
   Glycyl-L-aspartate [extracellular space] ⇌ Glycyl-L-aspartate [periplasm]

568. Glycyl-L-aspartate transport via ABC system, periplasmatic
   ATP [cytosol] + Glycyl-L-aspartate [periplasm] + H2O [cytosol] → ADP [cytosol] + Glycyl-L-aspartate [cytosol] + H+ [cytosol] + phosphate [cytosol]

569. glycine betaine diffusion extracellular to periplasm
   glycine betaine [extracellular space] ⇌ glycine betaine [periplasm]

570. Glycine betaine transport via ABC system, periplasmatic
   ATP [cytosol] + glycine betaine [periplasm] + H2O [cytosol] → ADP [cytosol] + glycine betaine [cytosol] + H+ [cytosol] + phosphate [cytosol]

571. Glycine betaine transport via proton symport, reversible, periplasmatic
   glycine betaine [periplasm] + H+ [periplasm] ⇌ glycine betaine [cytosol] + H+ [cytosol]

572. Glycerol 3-phosphate diffusion extracellular to periplasm
   Glycerol 3-phosphate [extracellular space] ⇌ Glycerol 3-phosphate [periplasm]

573. sn-Glycerol 3-phosphate transport via ABC system, periplasmatic, EC 3.6.3.20
   ATP [cytosol] + Glycerol 3-phosphate [periplasm] + H2O [cytosol] → ADP [cytosol] + Glycerol 3-phosphate [cytosol] + H+ [cytosol] + phosphate [cytosol]

574. glycerol-3-phosphate transport in via proton symport irreversible, periplasmatic
   Glycerol 3-phosphate [periplasm] + H+ [periplasm] → Glycerol 3-phosphate [cytosol] + H+ [cytosol]

575. Gly-Cys diffusion extracellular to periplasm
   Gly-Cys [extracellular space] ⇌ Gly-Cys [periplasm]

576. Gly-Cys ABC transporter, periplasmatic
   ATP [cytosol] + Gly-Cys [periplasm] + H2O [cytosol] → ADP [cytosol] + Gly-Cys [cytosol] + H+ [cytosol] + phosphate [cytosol]

577. Glycerol diffusion extracellular to periplasm
   Glycerol [extracellular space] ⇌ Glycerol [periplasm]

578. Glycerol Transport via Channel, periplasmatic
   Glycerol [cytosol] ⇌ Glycerol [periplasm]

579. Glycyl-L-glutamine diffusion extracellular to periplasm
   Glycyl-L-glutamine [extracellular space] ⇌ Glycyl-L-glutamine [periplasm]

580. Glycyl-L-glutamine transport via ABC system, periplasmatic
   ATP [cytosol] + Glycyl-L-glutamine [periplasm] + H2O [cytosol] → ADP [cytosol] + Glycyl-L-glutamine [cytosol] + H+ [cytosol] + phosphate [cytosol]

581. Glycyl-L-glutamate diffusion extracellular to periplasm
   Glycyl-L-glutamate [extracellular space] ⇌ Glycyl-L-glutamate [periplasm]

582. Glycyl-L-glutamate transport via ABC system, periplasmatic
   ATP [cytosol] + Glycyl-L-glutamate [periplasm] + H2O [cytosol] → ADP [cytosol] + Glycyl-L-glutamate [cytosol] + H+ [cytosol] + phosphate [cytosol]

583. Glycylleucine diffusion extracellular to periplasm
   Glycylleucine [extracellular space] ⇌ Glycylleucine [periplasm]

584. Transport of Glycylleucine by the Apical Pept1 Amino Acid Transporters, periplasmatic
   Glycylleucine [periplasm] + H+ [periplasm] → Glycylleucine [cytosol] + H+ [cytosol]

585. Glycyl-L-methionine diffusion extracellular to periplasm
   Glycyl-L-methionine [extracellular space] ⇌ Glycyl-L-methionine [periplasm]

586. Glycyl-L-methionine transport via ABC system, periplasmatic
   ATP [cytosol] + Glycyl-L-methionine [periplasm] + H2O [cytosol] → ADP [cytosol] + Glycyl-L-methionine [cytosol] + H+ [cytosol] + phosphate [cytosol]

587. Glycylphenylalanine diffusion extracellular to periplasm
   Glycylphenylalanine [extracellular space] ⇌ Glycylphenylalanine [periplasm]

588. Glycyl-L-phenylalanine transport via ABC system, periplasmatic
   ATP [cytosol] + Glycylphenylalanine [periplasm] + H2O [cytosol] → ADP [cytosol] + Glycylphenylalanine [cytosol] + H+ [cytosol] + phosphate [cytosol]

589. Glycylproline diffusion extracellular to periplasm
   Glycylproline [extracellular space] ⇌ Glycylproline [periplasm]

590. Glycyl-L-proline transport via ABC system, periplasmatic
   ATP [cytosol] + Glycylproline [periplasm] + H2O [cytosol] → ADP [cytosol] + Glycylproline [cytosol] + H+ [cytosol] + phosphate [cytosol]

591. Glycyl-L-tyrosine diffusion extracellular to periplasm
   Glycyl-L-tyrosine [extracellular space] ⇌ Glycyl-L-tyrosine [periplasm]

592. Glycyl-L-tyrosine transport via ABC system, periplasmatic
   ATP [cytosol] + Glycyl-L-tyrosine [periplasm] + H2O [cytosol] → ADP [cytosol] + Glycyl-L-tyrosine [cytosol] + H+ [cytosol] + phosphate [cytosol]

593. Glycine diffusion extracellular to periplasm
   Glycine [extracellular space] ⇌ Glycine [periplasm]

594. Glycine Reversible Transport via Proton Symport, periplasmatic
   Glycine [periplasm] + H+ [periplasm] ⇌ Glycine [cytosol] + H+ [cytosol]

595. Gemfibrozil 1-O-Beta-Glucuronide diffusion extracellular to periplasm
   Gemfibrozil 1-O-Beta-Glucuronide [extracellular space] ⇌ Gemfibrozil 1-O-Beta-Glucuronide [periplasm]

596. Glucuronate transport in via proton symport Gemfibrozil 1-O-Beta-Glucuronide, periplasmatic
   Gemfibrozil 1-O-Beta-Glucuronide [periplasm] + H+ [periplasm] → Gemfibrozil 1-O-Beta-Glucuronide [cytosol] + H+ [cytosol]

597. M3 Glucuronide diffusion extracellular to periplasm
   M3 Glucuronide [extracellular space] ⇌ M3 Glucuronide [periplasm]

598. Glucuronate transport in via proton symport M3 Glucuronide, periplasmatic
   M3 Glucuronide [periplasm] + H+ [periplasm] → M3 Glucuronide [cytosol] + H+ [cytosol]

599. beta-glucuronidase reaction product export Gemfibrozil M3 (Benzoic Acid Metabolite), periplasmatic
   Gemfibrozil M3 (Benzoic Acid Metabolite) [cytosol] → Gemfibrozil M3 (Benzoic Acid Metabolite) [periplasm]

600. Gemfibrozil M3 (Benzoic Acid Metabolite) diffusion extracellular to periplasm
   Gemfibrozil M3 (Benzoic Acid Metabolite) [extracellular space] ⇌ Gemfibrozil M3 (Benzoic Acid Metabolite) [periplasm]

601. M2 Glucuronide diffusion extracellular to periplasm
   M2 Glucuronide [extracellular space] ⇌ M2 Glucuronide [periplasm]

602. Glucuronate transport in via proton symport M2 Glucuronide, periplasmatic
   M2 Glucuronide [periplasm] + H+ [periplasm] → M2 Glucuronide [cytosol] + H+ [cytosol]

603. beta-glucuronidase reaction product export Gemfibrozil M2 (Benzyl Alcohol Metabolite), periplasmatic
   Gemfibrozil M2 (Benzyl Alcohol Metabolite) [cytosol] → Gemfibrozil M2 (Benzyl Alcohol Metabolite) [periplasm]

604. Gemfibrozil M2 (Benzyl Alcohol Metabolite) diffusion extracellular to periplasm
   Gemfibrozil M2 (Benzyl Alcohol Metabolite) [extracellular space] ⇌ Gemfibrozil M2 (Benzyl Alcohol Metabolite) [periplasm]

605. M1 Glucuronide diffusion extracellular to periplasm
   M1 Glucuronide [extracellular space] ⇌ M1 Glucuronide [periplasm]

606. Glucuronate transport in via proton symport M1 Glucuronide, periplasmatic
   M1 Glucuronide [periplasm] + H+ [periplasm] → M1 Glucuronide [cytosol] + H+ [cytosol]

607. beta-glucuronidase reaction product export Gemfibrozil M1 (4-Ring Hydroxylated Metabolite), periplasmatic
   Gemfibrozil M1 (4-Ring Hydroxylated Metabolite) [cytosol] → Gemfibrozil M1 (4-Ring Hydroxylated Metabolite) [periplasm]

608. Gemfibrozil M1 (4-Ring Hydroxylated Metabolite) diffusion extracellular to periplasm
   Gemfibrozil M1 (4-Ring Hydroxylated Metabolite) [extracellular space] ⇌ Gemfibrozil M1 (4-Ring Hydroxylated Metabolite) [periplasm]

609. beta-glucuronidase reaction product export Gemfibrozil, periplasmatic
   Gemfibrozil [cytosol] → Gemfibrozil [periplasm]

610. Gemfibrozil diffusion extracellular to periplasm
   Gemfibrozil [extracellular space] ⇌ Gemfibrozil [periplasm]

611. Guanosine diffusion extracellular to periplasm
   Guanosine [extracellular space] ⇌ Guanosine [periplasm]

612. Guanosine Transport in via Proton Symport Reversible, periplasmatic
   Guanosine [periplasm] + H+ [periplasm] ⇌ Guanosine [cytosol] + H+ [cytosol]

613. glucuronide-thiomethyl-acetaminophen conjugate diffusion extracellular to periplasm
   glucuronide-thiomethyl-acetaminophen conjugate [extracellular space] ⇌ glucuronide-thiomethyl-acetaminophen conjugate [periplasm]

614. Glucuronate transport in via proton symport glucuronide-thiomethyl-acetaminophen conjugate, periplasmatic
   glucuronide-thiomethyl-acetaminophen conjugate [periplasm] + H+ [periplasm] → glucuronide-thiomethyl-acetaminophen conjugate [cytosol] + H+ [cytosol]

615. Water diffusion extracellular to periplasm
   H2O [extracellular space] ⇌ H2O [periplasm]

616. H2O Transport via Diffusion, periplasmatic
   H2O [periplasm] ⇌ H2O [cytosol]

617. hydrogen transport, periplasmatic
   Hydrogen [cytosol] ⇌ Hydrogen [periplasm]

618. Hydrogen diffusion extracellular to periplasm
   Hydrogen [extracellular space] ⇌ Hydrogen [periplasm]

619. Hexadecanoate (n-C16:0) diffusion extracellular to periplasm
   Hexadecanoate (n-C16:0) [extracellular space] ⇌ Hexadecanoate (n-C16:0) [periplasm]

620. Hexadecanoate transport via proton symport, periplasmatic
   H+ [periplasm] + Hexadecanoate (n-C16:0) [periplasm] → H+ [cytosol] + Hexadecanoate (n-C16:0) [cytosol]

621. hexanesulfonate diffusion extracellular to periplasm
   hexanesulfonate [extracellular space] ⇌ hexanesulfonate [periplasm]

622. hexanesulfonate transport via ABC system, periplasmatic
   ATP [cytosol] + H2O [cytosol] + hexanesulfonate [periplasm] → ADP [cytosol] + H+ [cytosol] + hexanesulfonate [cytosol] + phosphate [cytosol]

623. Mercury (Hg+2) ABC transporter, periplasmatic
   ATP [cytosol] + H2O [cytosol] + Hg2+ [cytosol] → ADP [cytosol] + H+ [cytosol] + Hg2+ [periplasm] + phosphate [cytosol]

624. Hg2+ diffusion extracellular to periplasm
   Hg2+ [extracellular space] ⇌ Hg2+ [periplasm]

625. L-histidine diffusion extracellular to periplasm
   L-histidine [extracellular space] ⇌ L-histidine [periplasm]

626. Transport of L-Histidine by Y+ Transporter, periplasmatic
   L-histidine [cytosol] ⇌ L-histidine [periplasm]

627. L-histidine transport via ABC system, periplasmatic, EC 3.6.3.21
   ATP [cytosol] + H2O [cytosol] + L-histidine [periplasm] → ADP [cytosol] + H+ [cytosol] + L-histidine [cytosol] + phosphate [cytosol]

628. L histidine transport in via proton symport, periplasmatic
   H+ [periplasm] + L-histidine [periplasm] → H+ [cytosol] + L-histidine [cytosol]

629. Hesperetin 3,7-Diglucuronide diffusion extracellular to periplasm
   Hesperetin 3,7-Diglucuronide [extracellular space] ⇌ Hesperetin 3,7-Diglucuronide [periplasm]

630. Glucuronate transport in via proton symport Hesperetin 3 7-Diglucuronide, periplasmatic
   H+ [periplasm] + Hesperetin 3,7-Diglucuronide [periplasm] → H+ [cytosol] + Hesperetin 3,7-Diglucuronide [cytosol]

631. Hesperetin 3-O-Glucuronide 7-Sulfate diffusion extracellular to periplasm
   Hesperetin 3-O-Glucuronide 7-Sulfate [extracellular space] ⇌ Hesperetin 3-O-Glucuronide 7-Sulfate [periplasm]

632. Glucuronate transport in via proton symport Hesperetin 3-O-Glucuronide 7-Sulfate, periplasmatic
   H+ [periplasm] + Hesperetin 3-O-Glucuronide 7-Sulfate [periplasm] → H+ [cytosol] + Hesperetin 3-O-Glucuronide 7-Sulfate [cytosol]

633. Hesperetin 3-O-Glucuronide (Aglycone Of Hesperidin) diffusion extracellular to periplasm
   Hesperetin 3-O-Glucuronide (Aglycone Of Hesperidin) [extracellular space] ⇌ Hesperetin 3-O-Glucuronide (Aglycone Of Hesperidin) [periplasm]

634. Glucuronate transport in via proton symport Hesperetin 3-O-Glucuronide (Aglycone Of Hesperidin), periplasmatic
   H+ [periplasm] + Hesperetin 3-O-Glucuronide (Aglycone Of Hesperidin) [periplasm] → H+ [cytosol] + Hesperetin 3-O-Glucuronide (Aglycone Of Hesperidin) [cytosol]

635. beta-glucuronidase reaction product export Hesperetin 3-O-Glucuronide (Aglycone Of Hesperidin), periplasmatic
   Hesperetin 3-O-Glucuronide (Aglycone Of Hesperidin) [cytosol] → Hesperetin 3-O-Glucuronide (Aglycone Of Hesperidin) [periplasm]

636. beta-glucuronidase reaction product export Hesperetin 3-O-Sulfate, periplasmatic
   Hesperetin 3-O-Sulfate [cytosol] → Hesperetin 3-O-Sulfate [periplasm]

637. Hesperetin 3-O-Sulfate diffusion extracellular to periplasm
   Hesperetin 3-O-Sulfate [extracellular space] ⇌ Hesperetin 3-O-Sulfate [periplasm]

638. Hesperetin 7-O-Glucuronide 3-Sulfate diffusion extracellular to periplasm
   Hesperetin 7-O-Glucuronide 3-Sulfate [extracellular space] ⇌ Hesperetin 7-O-Glucuronide 3-Sulfate [periplasm]

639. Glucuronate transport in via proton symport Hesperetin 7-O-Glucuronide 3-Sulfate, periplasmatic
   H+ [periplasm] + Hesperetin 7-O-Glucuronide 3-Sulfate [periplasm] → H+ [cytosol] + Hesperetin 7-O-Glucuronide 3-Sulfate [cytosol]

640. Hesperetin 7-O-Glucuronide (Aglycone Of Hesperidin) diffusion extracellular to periplasm
   Hesperetin 7-O-Glucuronide (Aglycone Of Hesperidin) [extracellular space] ⇌ Hesperetin 7-O-Glucuronide (Aglycone Of Hesperidin) [periplasm]

641. Glucuronate transport in via proton symport Hesperetin 7-O-Glucuronide (Aglycone Of Hesperidin), periplasmatic
   H+ [periplasm] + Hesperetin 7-O-Glucuronide (Aglycone Of Hesperidin) [periplasm] → H+ [cytosol] + Hesperetin 7-O-Glucuronide (Aglycone Of Hesperidin) [cytosol]

642. beta-glucuronidase reaction product export Hesperetin 7-O-Glucuronide (Aglycone Of Hesperidin), periplasmatic
   Hesperetin 7-O-Glucuronide (Aglycone Of Hesperidin) [cytosol] → Hesperetin 7-O-Glucuronide (Aglycone Of Hesperidin) [periplasm]

643. beta-glucuronidase reaction product export Hesperetin 7-O-Sulfate, periplasmatic
   Hesperetin 7-O-Sulfate [cytosol] → Hesperetin 7-O-Sulfate [periplasm]

644. Hesperetin 7-O-Sulfate diffusion extracellular to periplasm
   Hesperetin 7-O-Sulfate [extracellular space] ⇌ Hesperetin 7-O-Sulfate [periplasm]

645. beta-glucuronidase reaction product export Hesperetin, periplasmatic
   Hesperetin [cytosol] → Hesperetin [periplasm]

646. Hesperetin diffusion extracellular to periplasm
   Hesperetin [extracellular space] ⇌ Hesperetin [periplasm]

647. Hypoxanthine diffusion extracellular to periplasm
   Hypoxanthine [extracellular space] ⇌ Hypoxanthine [periplasm]

648. Hypoxanthine transport irreversible, periplasmatic
   Hypoxanthine [periplasm] → Hypoxanthine [cytosol]

649. proton diffusion extracellular to periplasm
   H+ [extracellular space] ⇌ H+ [periplasm]

650. ibuprofen acyl glucuronide diffusion extracellular to periplasm
   ibuprofen acyl glucuronide [extracellular space] ⇌ ibuprofen acyl glucuronide [periplasm]

651. Glucuronate transport in via proton symport ibuprofen acyl glucuronide, periplasmatic
   H+ [periplasm] + ibuprofen acyl glucuronide [periplasm] → H+ [cytosol] + ibuprofen acyl glucuronide [cytosol]

652. beta-glucuronidase reaction product export ibuprofen-S, periplasmatic
   ibuprofen-S [cytosol] → ibuprofen-S [periplasm]

653. ibuprofen-S diffusion extracellular to periplasm
   ibuprofen-S [extracellular space] ⇌ ibuprofen-S [periplasm]

654. L-Idonate diffusion extracellular to periplasm
   L-Idonate [extracellular space] ⇌ L-Idonate [periplasm]

655. L-idonate transport via proton symport, reversible, periplasmatic, EC 3.6.3
   H+ [periplasm] + L-Idonate [periplasm] ⇌ H+ [cytosol] + L-Idonate [cytosol]

656. L-isoleucine diffusion extracellular to periplasm
   L-isoleucine [extracellular space] ⇌ L-isoleucine [periplasm]

657. L-isoleucine transport via ABC system, periplasmatic
   ATP [cytosol] + H2O [cytosol] + L-isoleucine [periplasm] → ADP [cytosol] + H+ [cytosol] + L-isoleucine [cytosol] + phosphate [cytosol]

658. L-isoleucine reversible transport via proton symport, periplasmatic
   H+ [periplasm] + L-isoleucine [periplasm] ⇌ H+ [cytosol] + L-isoleucine [cytosol]

659. Indomethacin Glucuronide diffusion extracellular to periplasm
   Indomethacin Glucuronide [extracellular space] ⇌ Indomethacin Glucuronide [periplasm]

660. Glucuronate transport in via proton symport Indomethacin Glucuronide, periplasmatic
   H+ [periplasm] + Indomethacin Glucuronide [periplasm] → H+ [cytosol] + Indomethacin Glucuronide [cytosol]

661. beta-glucuronidase reaction product export Indomethacin, periplasmatic
   Indomethacin [cytosol] → Indomethacin [periplasm]

662. Indomethacin diffusion extracellular to periplasm
   Indomethacin [extracellular space] ⇌ Indomethacin [periplasm]

663. indole-3-acetate diffusion extracellular to periplasm
   indole-3-acetate [extracellular space] ⇌ indole-3-acetate [periplasm]

664. Indole-3-acetate transport in via proton symport reversible, periplasmatic
   H+ [periplasm] + indole-3-acetate [periplasm] ⇌ H+ [cytosol] + indole-3-acetate [cytosol]

665. Indole diffusion extracellular to periplasm
   Indole [extracellular space] ⇌ Indole [periplasm]

666. Indole transport via proton symport, reversible, periplasmatic
   H+ [periplasm] + Indole [periplasm] ⇌ H+ [cytosol] + Indole [cytosol]

667. Inosine diffusion extracellular to periplasm
   Inosine [extracellular space] ⇌ Inosine [periplasm]

668. Inosine Transport in via Proton Symport, Reversible, periplasmatic
   H+ [periplasm] + Inosine [periplasm] ⇌ H+ [cytosol] + Inosine [cytosol]

669. Indanyl Glucuronide M1 diffusion extracellular to periplasm
   Indanyl Glucuronide M1 [extracellular space] ⇌ Indanyl Glucuronide M1 [periplasm]

670. Glucuronate transport in via proton symport Indanyl Glucuronide M1, periplasmatic
   H+ [periplasm] + Indanyl Glucuronide M1 [periplasm] → H+ [cytosol] + Indanyl Glucuronide M1 [cytosol]

671. beta-glucuronidase reaction product export Indinavir, periplasmatic
   Indinavir [cytosol] → Indinavir [periplasm]

672. Indinavir diffusion extracellular to periplasm
   Indinavir [extracellular space] ⇌ Indinavir [periplasm]

673. Isethionic acid diffusion extracellular to periplasm
   Isethionic acid [extracellular space] ⇌ Isethionic acid [periplasm]

674. isethionate transport via ABC system, periplasmatic
   ATP [cytosol] + H2O [cytosol] + Isethionic acid [periplasm] → ADP [cytosol] + H+ [cytosol] + Isethionic acid [cytosol] + phosphate [cytosol]

675. Isoniazid diffusion extracellular to periplasm
   Isoniazid [extracellular space] ⇌ Isoniazid [periplasm]

676. Isoniazid permease, periplasmatic
   Isoniazid [periplasm] ⇌ Isoniazid [cytosol]

677. Isosorbide 5-Mononitrate 2-Beta-D-Glucuronide diffusion extracellular to periplasm
   Isosorbide 5-Mononitrate 2-Beta-D-Glucuronide [extracellular space] ⇌ Isosorbide 5-Mononitrate 2-Beta-D-Glucuronide [periplasm]

678. Glucuronate transport in via proton symport Isosorbide 5-Mononitrate 2-Beta-D-Glucuronide, periplasmatic
   H+ [periplasm] + Isosorbide 5-Mononitrate 2-Beta-D-Glucuronide [periplasm] → H+ [cytosol] + Isosorbide 5-Mononitrate 2-Beta-D-Glucuronide [cytosol]

679. beta-glucuronidase reaction product export Isosorbide 5-Mononitrate, periplasmatic
   Isosorbide 5-Mononitrate [cytosol] → Isosorbide 5-Mononitrate [periplasm]

680. Isosorbide 5-Mononitrate  diffusion extracellular to periplasm
   Isosorbide 5-Mononitrate [extracellular space] ⇌ Isosorbide 5-Mononitrate [periplasm]

681. Ketoprofen Glucuronide diffusion extracellular to periplasm
   Ketoprofen Glucuronide [extracellular space] ⇌ Ketoprofen Glucuronide [periplasm]

682. Glucuronate transport in via proton symport Ketoprofen Glucuronide, periplasmatic
   H+ [periplasm] + Ketoprofen Glucuronide [periplasm] → H+ [cytosol] + Ketoprofen Glucuronide [cytosol]